Lipopolysaccharide biosynthesis in Salmonella enterica subsp enterica serovar Enteritidis str 639016 6
Subsystem of AGORA2 Salmonella enterica subsp enterica serovar Enteritidis str 639016 6, a genome-scale metabolic model of Salmonella enterica subsp enterica serovar Enteritidis str 639016 6, version 2.01. It holds 30 reactions and 24 genes.

1. 3-deoxy-D-manno-octulosonic-acid 8-phosphate synthease, reversible (KDOPSr), EC 2.5.1.55
   D-Arabinose 5-phosphate + H2O + Phosphoenolpyruvate <=> 3-Deoxy-D-manno-octulosonate 8-phosphate + phosphate  (cytosol)
   Genes: SEEE0166_RS33050

2. 3-deoxy-manno-octulosonate-8-phosphatase (KDOPP), EC 3.1.3.45
   H2O + 3-Deoxy-D-manno-octulosonate 8-phosphate => 3-Deoxy-D-manno-2-octulosonate + phosphate  (cytosol)
   Genes: SEEE0166_RS25190

3. 3-deoxy-manno-octulosonate cytidylyltransferase (KDOCT2), EC 2.7.7.38
   CTP + 3-Deoxy-D-manno-2-octulosonate => CMP-3-deoxy-D-manno-octulosonate + Diphosphate  (cytosol)
   Genes: SEEE0166_RS31270

4. 3-deoxy-D-manno-octulosonic acid transferase (CDOSKT), EC 2.4.99.13
   CMP-3-deoxy-D-manno-octulosonate + KDO-lipid IV(A) <=> CMP + H+ + KDO(2)-lipid IV(A)  (cytosol)

5. Endotoxin Synthesis (lauroyl transferase) (EDTXS1), EC 2.3.1.-
   Dodecanoyl-ACP (n-C12:0ACP) + KDO(2)-lipid IV(A) => acyl carrier protein + KDO(2)-lipid IV(A) with laurate  (cytosol)
   Genes: SEEE0166_RS27145 or SEEE0166_RS32380 or SEEE0166_RS40900

6. Endotoxin Synthesis (myristoyl transferase) (EDTXS2), EC 2.3.1.-
   KDO(2)-lipid IV(A) with laurate + Myristoyl-ACP (n-C14:0ACP) => acyl carrier protein + KDO(2)-lipid (A)  (cytosol)

7. heptosyltransferase I (LPS core synthesis) (HEPT1), EC 2.4.1.-
   ADP-L-glycero-D-manno-heptose + KDO(2)-lipid (A) => ADP + H+ + heptosyl-kdo2-lipidA  (cytosol)
   Genes: SEEE0166_RS37670

8. heptosyltransferase II (LPS core synthesis) (HEPT2), EC 2.4.1.-
   ADP-L-glycero-D-manno-heptose + heptosyl-kdo2-lipidA => ADP + H+ + heptosyl-heptosyl-kdo2-lipidA  (cytosol)
   Genes: SEEE0166_RS37665

9. LPS heptose kinase I (LPS core synthesis) (HEPK1), EC 2.7.1.166
   ATP + heptosyl-heptosyl-kdo2-lipidA => ADP + H+ + phospho-heptosyl-heptosyl-kdo2-lipidA  (cytosol)
   Genes: SEEE0166_RS37715

10. heptosyltransferase III (LPS core synthesis) (HEPT3), EC 2.4.1.-
   ADP-L-glycero-D-manno-heptose + phospho-heptosyl-heptosyl-kdo2-lipidA => ADP + H+ + heptosyl-phospho-heptosyl-heptosyl-kdo2-lipidA  (cytosol)
   Genes: SEEE0166_RS37725

11. LPS heptose kinase II (LPS core synthesis) (HEPK2), EC 2.7.1.167
   ATP + heptosyl-phospho-heptosyl-heptosyl-kdo2-lipidA => ADP + H+ + phospho-heptosyl-phospho-heptosyl-heptosyl-kdo2-lipidA  (cytosol)
   Genes: SEEE0166_RS37690

12. 3-deoxy-D-manno-octulosonic acid transferase III (LPS core biosynthesis) (MOAT3C), EC 2.4.99.12
   CMP-3-deoxy-D-manno-octulosonate + phospho-heptosyl-phospho-heptosyl-heptosyl-kdo2-lipidA => CMP + H+ + kdo-phospho-heptosyl-phospho-heptosyl-heptosyl-kdo2-lipidA  (cytosol)
   Genes: SEEE0166_RS37685

13. rhamnosyltransferase I (LPS core biosynthesis) (RHAT1), EC 2.4.1.-
   dTDP-L-rhamnose + kdo-phospho-heptosyl-phospho-heptosyl-heptosyl-kdo2-lipidA => dTDP + H+ + inner core oligosaccharide lipid A (E coli)  (cytosol)

14. glucosyltransferase I (LPS core synthesis) (GLCTR1), EC 2.4.1.-
   inner core oligosaccharide lipid A (E coli) + UDPglucose => glucosyl-inner core oligosaccharide lipid A + H+ + UDP  (cytosol)
   Genes: SEEE0166_RS37720

15. galactosyltransferase I (LPS core synthesis) (GALT1), EC 2.4.1.-
   glucosyl-inner core oligosaccharide lipid A + UDPglucose => galactosyl-glucosyl-inner core oligosaccharide lipid A + H+ + UDP  (cytosol)
   Genes: SEEE0166_RS37705

16. glucosyltransferase II (LPS core synthesis) (GLCTR2), EC 2.4.1.-
   galactosyl-glucosyl-inner core oligosaccharide lipid A + UDPglucose => glucosyl-galactosyl-glucosyl-inner core oligosaccharide lipid A + H+ + UDP  (cytosol)
   Genes: SEEE0166_RS48840

17. glucosyltransferase III (LPS core synthesis) (GLCTR3), EC 2.4.1.-
   glucosyl-galactosyl-glucosyl-inner core oligosaccharide lipid A + UDPglucose => glucosyl-glucosyl-galactosyl-glucosyl-inner core oligosaccharide lipid A + H+ + UDP  (cytosol)

18. heptosyltransferase IV (LPS core synthesis) (HEPT4), EC 2.4.1.56
   ADP-L-glycero-D-manno-heptose + glucosyl-glucosyl-galactosyl-glucosyl-inner core oligosaccharide lipid A => ADP + core oligosaccharide lipid A + H+  (cytosol)
   Genes: SEEE0166_RS37680

19. 3-deoxy-D-manno-octulosonic acid transferase (MOAT), EC 2.4.99.12
   CMP-3-deoxy-D-manno-octulosonate + 2,3,23-Tetrakis(beta-hydroxymyristoyl)-D-glucosaminyl-1,6-beta-D-glucosamine 1,4-bisphosphate => CMP + H+ + KDO-lipid IV(A)  (cytosol)

20. sedoheptulose 7-phosphate isomerase (reversible) (S7PIr), EC 5.3.1.-
   Sedoheptulose 7-phosphate <=> D-Glycero-D-manno-heptose 7-phosphate  (cytosol)

21. D-glycero-D-manno-heptose 7-phosphate kinase (GMHEPK), EC 2.7.1.167, 2.7.7.70
   ATP + D-Glycero-D-manno-heptose 7-phosphate => ADP + D-Glycero-D-manno-heptose 1,7-bisphosphate + H+  (cytosol)

22. D-glycero-D-manno-heptose 1,7-bisphosphate phosphatase (GMHEPPA), EC 3.1.3.82, 3.1.3.83
   D-Glycero-D-manno-heptose 1,7-bisphosphate + H2O => D-Glycero-D-manno-heptose 1-phosphate + phosphate  (cytosol)
   Genes: SEEE0166_RS35070

23. D-glycero-D-manno-hepose 1-phosphate adenyltransferase (GMHEPAT), EC 2.7.1.167, 2.7.7.70
   ATP + D-Glycero-D-manno-heptose 1-phosphate + H+ => ADP-D-glycero-D-manno-heptose + Diphosphate  (cytosol)

24. ADP-D-glycero-D-manno-heptose epimerase (AGMHE), EC 5.1.3.20
   ADP-D-glycero-D-manno-heptose => ADP-L-glycero-D-manno-heptose  (cytosol)
   Genes: SEEE0166_RS37660

25. dTDP-4-dehydrorhamnose reductase, reversible (TDPDRRr), EC 1.1.1.133
   dTDP-4-dehydro-6-deoxy-L-mannose(2-) + H+ + NADPH <=> dTDP-L-rhamnose + NADP+  (cytosol)
   Genes: SEEE0166_RS38800

26. UDP-3-O-acetylglucosamine deacetylase (UHGADA), EC 3.5.1.108
   H2O + UDP-3-O-(3-hydroxytetradecanoyl)-N-acetylglucosamine => Acetate + UDP-3-O-(3-hydroxytetradecanoyl)-D-glucosamine  (cytosol)
   Genes: SEEE0166_RS34490

27. UDP-3-O-(3-hydroxymyristoyl)glucosamine acyltransferase (U23GAAT), EC 2.3.1.191
   (R)-3-Hydroxytetradecanoyl-[acyl-carrier protein] + UDP-3-O-(3-hydroxytetradecanoyl)-D-glucosamine => acyl carrier protein + H+ + UDP-2,3-bis(3-hydroxytetradecanoyl)glucosamine  (cytosol)
   Genes: SEEE0166_RS34965

28. Lipid A disaccaride synthase (LPADSS), EC 2.4.1.182
   2,3-Bis(3-hydroxytetradecanoyl)-beta-D-glucosaminyl 1-phosphate + UDP-2,3-bis(3-hydroxytetradecanoyl)glucosamine => H+ + Lipid A Disaccharide + UDP  (cytosol)
   Genes: SEEE0166_RS34980

29. Tetraacyldisaccharide 4kinase (TDSK), EC 2.7.1.130
   ATP + Lipid A Disaccharide => ADP + H+ + 2,3,23-Tetrakis(beta-hydroxymyristoyl)-D-glucosaminyl-1,6-beta-D-glucosamine 1,4-bisphosphate  (cytosol)
   Genes: SEEE0166_RS31255

30. UDP-sugar hydrolase (USHD), EC 3.6.1.45
   H2O + UDP-2,3-bis(3-hydroxytetradecanoyl)glucosamine => 2 H+ + 2,3-Bis(3-hydroxytetradecanoyl)-beta-D-glucosaminyl 1-phosphate + UMP  (cytosol)
   Genes: SEEE0166_RS45535